Selenocompound metabolism in Bacillus clausii (strain KSM-K16)
Subsystem of Path2Models BMID000000140784, a genome-scale metabolic model of Bacillus clausii (strain KSM-K16). It holds 13 reactions and 20 genes.
The model assigns no subsystems; reactions are grouped by the KEGG pathway of their KEGG reaction, so a group may be only a fragment of its pathway. Arrows are two-way because the pipeline did not curate directions.

- 2 H(+) + 3 H2O + 3 NADP(+) + hydrogen selenide <=> 5 H(+) + selenous acid + 3 NADPH in the intracellular. Hydrogen selenide:NADP+ oxidoreductase (EC 1.8.1.2, 1.8.1.9), encoded by ABC0094 or ABC1863 or ABC2925 or ABC3038.
- H(+) + selenous acid + 4 glutathione <=> glutathione disulfide(2-) + 3 H2O + selenodiglutathione(2-) in the intracellular. R09367, no gene assigned.
- H(+) + L-alanine zwitterion + an oxidized electron acceptor + hydrogen selenide <=> AH2 + L-selenocysteine zwitterion in the intracellular. L-selenocysteine selenide-lyase (L-alanine-forming) (EC 4.4.1.16), encoded by ABC2976 or MetaCyc_GHMP_3058_MONOMER or MetaCyc_GHMP_4195_MONOMER.
- H(+) + O-phosphonato-L-homoserine(2-) + L-selenocysteine zwitterion <=> H(+) + L-selenocystathionine + phosphate in the intracellular. O-phosphorylhomoserine:selenocysteine Se-(3-amino-3-carboxypropyl)transferase (EC 2.5.1.-, 2.5.1.48), encoded by ABC0021 or ABC1867 or ABC1945.
- H(+) + L-selenocystathionine + succinate(2-) <=> L-selenocysteine zwitterion + O-succinyl-L-homoserinate(1-) in the intracellular. O4-succinyl-L-homoserine:L-selenocysteine Se-(3-amino-3-carboxypropyl)transferase (EC 2.5.1.48), encoded by ABC0021 or ABC1867 or ABC1945.
- 2 H(+) + NH4(+) + pyruvate + selenohomocysteine <=> 2 H(+) + L-selenocystathionine + H2O in the intracellular. Selenocystathionine L-homocysteine-lyase (deaminating) (EC 4.4.1.8), encoded by ABC2888.
- 2 H(+) + selenic acid + ATP <=> 2 H(+) + diphosphate(3-) + adenosine 5'-phosphoselenate in the intracellular. ATP:selenate adenylyltransferase (EC 2.7.7.4), encoded by ABC0612 or MetaCyc_GHMP_642_MONOMER.
- diphosphate(3-) + AMP + Sem-tRNA(Met) <=> L-selenomethionine + ATP + tRNA(Met) in the intracellular. Selenomethionine:tRNAMet ligase (AMP-forming) (EC 6.1.1.10), encoded by ABC0061.
- NH4(+) + 2-oxobutanoate + methylselenol <=> L-selenomethionine + H2O in the intracellular. Selenomethionine methanethiol-lyase (deaminating) (EC 4.4.1.1, 4.4.1.11), encoded by ABC3938.
- 5 H(+) + L-selenomethionine + tetrahydropteroyltri-L-glutamate(4-) <=> 5 H(+) + selenohomocysteine + 5-methyltetrahydropteroyltri-L-glutamate(4-) in the intracellular. 5-methyltetrahydropteroyltri-L-glutamate:L-selenohomocysteine Se-methyltransferase (EC 2.1.1.13, 2.1.1.14), encoded by ABC1449 or ABC1869 or MetaCyc_GHMP_1643_MONOMER or MetaCyc_GHMP_1512_MONOMER.
- H2O + Se-methyl-L-selenocysteine zwitterion <=> NH4(+) + pyruvate + methylselenol in the intracellular. Se-methyl-L-selenocysteine methaneselenol-lyase (deaminating; pyruvate-forming) (EC 4.4.1.16), encoded by ABC2976.
- 2 H2O + 2 NADP(+) + methylselenol <=> 2 H(+) + Methylselenic acid + 2 NADPH in the intracellular. methaneselenol:NADP+ oxidoreductase (EC 1.8.1.9), encoded by ABC0094 or ABC1863 or ABC2925 or ABC3038.
- H(+) + phosphate + L-selenocysteinyl-tRNA(Sec) <=> selenophosphate + L-seryl-tRNA(Sec) in the intracellular. selenophosphate:L-seryl-tRNASec selenium transferase (EC 2.9.1.1), encoded by ABC1413.